A KEGG organism pathway
Organism: Aeromonas hydrophila pc104A (Prokaryotes > Bacteria > other Gammaproteobacteria > Aeromonas)
Derived from the reference map by orthology, which does not show that the pathway is active here.

Reaction sequence 1
1) Nitrate => Nitrite. Nitrite + Acceptor + H2O <=> Nitrate + Reduced acceptor (R00798, EC 1.7.99.-). Catalysed by assimilatory nitrate reductase catalytic subunit: V429_18915; nitrate reductase (cytochrome): V429_09010; nitrate reductase (cytochrome), electron transfer subunit: V429_09025. Alternatively: 2 Ferrocytochrome + Nitrate <=> 2 Ferricytochrome + Nitrite + H2O (R03071, EC 1.9.6.1). Catalysed by nitrate reductase (cytochrome): V429_09010.
2) Nitrite => Ammonia. Ammonia + 3 NAD+ + 2 H2O <=> Nitrite + 3 NADH + 3 H+ (R00787, EC 1.7.1.15). Catalysed by nitrite reductase (NADH) large subunit: V429_18885, V429_22680; nitrite reductase (NADH) small subunit: V429_18880, nirD (V429_22690). Alternatively: Ammonia + 2 H2O + 6 Ferricytochrome c <=> Nitrite + 6 Ferrocytochrome c + 6 H+ (R05712, EC 1.7.2.2). Catalysed by nitrite reductase (cytochrome c-552): nrfA (V429_10945).

Other genes on the map
V429_18900: nitrate ABC transporter substrate-binding protein [K15576]
V429_18895: nitrate ABC transporter permease [K15577]
V429_18890: nitrate ABC transporter ATP-binding protein [K15578; EC 7.3.2.4]

This pathway is Nitrogen metabolism - Aeromonas hydrophila pc104A.
KEGG pathway ahp00910
Class: Metabolism > Energy metabolism

Modules complete in this genome
Dissimilatory nitrate reduction, nitrate => ammonia (M00530)
